Clostridium_ramosum (ChildrenGutMicrobialGEMs): Exchange and demand reactions
Organism: an organism that the file does not name
99 reactions.

Boundary reactions, cytosol, enters the system: Protein biosynthesis; DNA replication; RNA transcription.

Boundary reactions, cytosol, both ways: 4-5-dihydroxy-2-3-pentanedione; glycogen(n-1); S-Adenosyl-4-methylthio-2-oxobutanoate; Biomass.

Boundary reactions, extracellular, both ways: met-L-ala-L; Ala-Leu; Mg; Gly-Cys; L-methionine R-oxide; Na+; L-Glutamate; CELB; Phosphate; Gly-Tyr; Spermidine; Dulcose; Glycerol-3-phosphate; LACT; H+; K+; Cys-Gly; ala-L-glu-L; L-Methionine; XAN; D-Glucose; gly-asp-L; D-Fructose; Salicin; Ala-His; Gly-Leu; Aminoethanol; ala-L-asp-L; chromate; L-Proline; D-Mannitol; Sorbitol; Ala-Gln; L-Valine; NH3; L-Arabinose; BET; HYXN; Fe2+; Phenylpropanoate; Cl-; BIOT; gly-glu-L; Formate; GLUM; Melibiose; Gly-Gln; L-Isoleucine; gly-asn-L; Cd2+; L-Methionine S-oxide; Hg2+; Ferrichrome; Sulfate; L-alanylglycine; N-Acetyl-D-glucosamine; Gly-Met; Uracil; Cu2+; Pb; Co2+; TRHL; D-Mannose; Sucrose; Maltose; Gly-Phe; Urea; Putrescine; ala-L-Thr-L; D-Methionine; gly-pro-L; Ursin; Riboflavin; L-Leucine; fe3; H2O; CO2; L-Lysine; ocdca; L-Arginine; L-Tryptophan; 5-Methylthio-D-ribose; L-Threonine; L-Phenylalanine; L-Aspartate; L-Histidine; L-Tyrosine; Zn2+; H2O2; Ca2+; Mn2+.

Boundary reactions, extracellular, leaves the system: O2.